Cofactor and Prosthetic Group Metabolism in an organism or community that the file does not name
Subsystem of SRR9220011.asm1 (Gibbons-Lab/2021_microbiome_course_data), a genome-scale metabolic model of an organism or community that the file does not name. It holds 22 reactions and 28 genes.
The model file names no subsystems; reactions are grouped by the subsystem or pathway that their identifiers have in BiGG, VMH, KEGG or MetaCyc, so a group may be only a fragment of its pathway.

reaction | equation | compartment | EC | gene rule | PMID
AKP1_2: Alkaline phosphatase (Dihydroneopterin) | 2-Amino-4-hydroxy-6-(erythro-1,2,3-trihydroxypropyl)dihydropteridine triphosphate + 3 H2O -> Dihydroneopterin + 2 H+ + 3 Phosphate | cytosol | - | k141_245_35 | -
GTPCII_1: GTP cyclohydrolase II | GTP + 3 H2O -> 2 5 Diamino 6 hydroxy 4 5 phosphoribosylamino pyrimidine + Formate + 2 H+ + Diphosphate | cytosol | - | k141_38_32 | -
GTPDPK_1: ATP:GTP 3'-diphosphotransferase | ATP + GTP -> AMP + Guanosine 3'-diphosphate 5'-triphosphate + H+ | cytosol | 2.7.6.5 | k141_289_15 | -
HMPK1_1: Hydroxymethylpyrimidine kinase (ATP) | 4-Amino-5-hydroxymethyl-2-methylpyrimidine + ATP -> 4-Amino-2-methyl-5-phosphomethylpyrimidine + ADP + H+ | cytosol | - | k141_239_6 | -
HPPK2_1: 6-hydroxymethyl-dihydropterin pyrophosphokinase | 6-hydroxymethyl dihydropterin + ATP -> 6-hydroxymethyl-dihydropterin pyrophosphate + AMP + H+ | cytosol | - | k141_31_9 | -
LIPATPT_2: Lipoate-ATP adenylate transferase | ATP + H+ + Lipoate -> Lipoyl-AMP + Diphosphate | cytosol | - | k141_135_26 | -
NMNHYD_1: Nicotinamide ribonucleotide phosphohydrolase | H2O + NMN -> Phosphate + N Ribosylnicotinamide | cytosol | - | k141_3_46 | -
PNP_1: Purine-nucleoside phosphorylase | Phosphate + N Ribosylnicotinamide <-> Nicotinamide + Alpha-D-Ribose 1-phosphate + H+ | cytosol | - | k141_135_28 | -
NP1_1: Nucleotide phosphatase | Nicotinate D-ribonucleoside + Phosphate <-> Nicotinate + Alpha-D-Ribose 1-phosphate + H+ | cytosol | - | k141_135_28 | -
PANTS_1: Pantothenate synthase | Beta-Alanine + ATP + (R)-Pantoate -> AMP + (R)-Pantothenate + Diphosphate + H+ | cytosol | - | k141_251_3 | -
PPNCL2_1: Phosphopantothenate-cysteine ligase | D-4'-Phosphopantothenate + CTP + L-Cysteine -> N-((R)-4-Phosphopantothenoyl)-L-cysteine + CMP + Diphosphate + H+ | cytosol | - | k141_289_27 | -
PYDXK_1: Pyridoxal kinase | ATP + Pyridoxal -> ADP + Pyridoxal 5'-phosphate + H+ | cytosol | - | k141_239_6 | -
RBFSa_1: Riboflavin synthase | 4-(1-D-Ribitylamino)-5-aminouracil + 3,4-dihydroxy-2-butanone 4-phosphate -> 6,7-Dimethyl-8-(1-D-ribityl)lumazine + 2 H2O + Phosphate | cytosol | - | k141_224_32 | -
SMIA1: Staphyloferrin A Mediated Iron Acquisition | Fe2+ + Staphyloferrin A <-> Iron bound extracellular staphyloferrin A | extracellular space | - | k141_193_38 and k141_193_40 and k141_38_50 | -
SMIB1: Staphyloferrin B Mediated Iron Acquisition | Fe2+ + Staphyloferrin B <-> Iron bound extracellular staphyloferrin B | extracellular space | - | k141_193_38 and k141_193_40 and k141_38_50 | -
SPODM_1: Superoxide dismutase | 2 Superoxide anion + 2 H+ -> Hydrogen peroxide + O2 | cytosol | - | k141_3_9 | -
THIORDXi: Hydrogen peroxide reductase (thioredoxin) | Hydrogen peroxide + Reduced thioredoxin -> 2 H2O + Oxidized thioredoxin | cytosol | 1.11.1.15, 1.11.1.16 | k141_193_22 or k141_58_19 or k141_81_16 or (k141_193_22 and k141_58_19) or (k141_193_22 and k141_81_16) or (k141_218_23 and k141_254_16) or (k141_218_23 and k141_271_63) or (k141_218_23 and k141_81_16) or (k141_193_21 and k141_193_22 and k141_271_63) or (k141_193_21 and k141_193_22 and k141_81_16) | -
THZPSN_1: Thiazole phosphate synthesis | ATP + L-Cysteine + 1-deoxy-D-xylulose 5-phosphate + L-Tyrosine -> 4-Hydroxy-benzyl alcohol + 4-Methyl-5-(2-phosphoethyl)-thiazole + L-Alanine + AMP + CO2 + H2O + Diphosphate + H+ | cytosol | - | k141_271_9 | -
UPP3MT_3: Uroporphyrinogen methyltransferase | 2 S-Adenosyl-L-methionine + Uroporphyrinogen III -> 2 S-Adenosyl-L-homocysteine + Dihydrosirohydrochlorin + H+ | cytosol | - | k141_173_31 | -
GCCa_1: Glycine-cleavage complex | GcvH N6-(lipoyl)lysine + Glycine + H+ -> CO2 + S-Aminomethyldihydrolipoylprotein (gcvH) | cytosol | - | k141_73_22 and k141_73_23 | -
GCCb_1: Glycine cleavage complex | S-Aminomethyldihydrolipoylprotein (gcvH) + 5,6,7,8-Tetrahydrofolate -> Dihydrolipolprotein (gcvH) + 5,10-Methylenetetrahydrofolate + Ammonium | cytosol | - | k141_73_21 and k141_73_22 | -
GCCc_1: Glycine-cleavage complex | Dihydrolipolprotein (gcvH) + NAD+ <-> GcvH N6-(lipoyl)lysine + H+ + NADH | cytosol | - | k141_251_21 and k141_73_22 | -

Genes: k141_245_35, k141_73_22, k141_73_23, k141_73_21, k141_251_21, k141_38_32, k141_289_15, k141_239_6, k141_31_9, k141_135_26, k141_3_46, k141_135_28, k141_251_3, k141_289_27, k141_224_32, k141_193_38, k141_193_40, k141_38_50, k141_3_9, k141_193_22, k141_58_19, k141_81_16, k141_218_23, k141_254_16, k141_271_63, k141_193_21, k141_271_9, k141_173_31